A KEGG organism pathway
Organism: Bordetella bronchiseptica RB50 (Prokaryotes > Bacteria > Betaproteobacteria > Bordetella)
The steps and any description are KEGG's general ones. This genome's genes are matched to them by orthology.

## Reactions
* L-Tryptophan => L-Formylkynurenine. L-Tryptophan + Oxygen <=> L-Formylkynurenine (R00678, EC 1.13.11.11). Catalysed by tryptophan 2,3-dioxygenase: BB3260.
* L-Formylkynurenine => L-Kynurenine. L-Formylkynurenine + H2O <=> Formate + L-Kynurenine (R01959, EC 3.5.1.9). Catalysed by arylformamidase: BB3259.
* 3-Hydroxy-L-kynurenine => 3-Hydroxyanthranilate. 3-Hydroxy-L-kynurenine + H2O <=> 3-Hydroxyanthranilate + L-Alanine (R02668, EC 3.7.1.3). Catalysed by kynureninase: BB0246.
* 3-Hydroxyanthranilate => Cinnavalininate. 2 3-Hydroxyanthranilate + 4 Oxygen <=> Cinnavalininate + 2 Superoxide + 2 Hydrogen peroxide + 2 H+ (R02670, EC 1.11.1.6). Catalysed by catalase: katA (BB4994).
* Indole-3-acetaldehyde => Indole-3-acetate. Indole-3-acetaldehyde + NAD+ + H2O <=> Indole-3-acetate + NADH + H+ (R02678, EC 1.2.1.3). Catalysed by aldehyde dehydrogenase (NAD+): BB0651, BB0744, BB4965.
* (Indol-3-yl)acetamide => Indole-3-acetate. (Indol-3-yl)acetamide + H2O <=> Indole-3-acetate + Ammonia (R03096, EC 3.5.1.4, 3.5.1.-). Catalysed by amidase: BB0638, BB2488, BB3382, BB4111, BB4983; indoleacetamide hydrolase: BB4022.
* 3-Indoleacetonitrile => Indole-3-acetate. 3-Indoleacetonitrile + 2 H2O <=> Indole-3-acetate + Ammonia (R03093, EC 3.5.5.1). Catalysed by nitrilase: BB1116.
* L-Formylkynurenine => Formylanthranilate. L-Formylkynurenine + H2O <=> Formylanthranilate + L-Alanine (R03936, EC 3.7.1.3). Catalysed by kynureninase: BB0246.
* Formylanthranilate => Anthranilate. Formylanthranilate + H2O <=> Formate + Anthranilate (R00988, EC 3.5.1.9). Catalysed by arylformamidase: BB3259.
* L-Kynurenine => Anthranilate. L-Kynurenine + H2O <=> Anthranilate + L-Alanine (R00987, EC 3.7.1.3). Catalysed by kynureninase: BB0246.
* 2-Oxoadipate => Glutaryl-CoA. 2-Oxoadipate + CoA + NAD+ <=> Glutaryl-CoA + CO2 + NADH + H+ (R01933, EC 1.2.1.-). Catalysed by dihydrolipoyl dehydrogenase: lpdA (BB2538), BB3010, odhL (BB3667), lpdA (BB4695); 2-oxoglutarate dehydrogenase E2 component (dihydrolipoamide succinyltransferase): odhB (BB3668).
* Glutaryl-CoA => Crotonoyl-CoA. Glutaryl-CoA + Electron-transferring flavoprotein <=> Crotonoyl-CoA + Reduced electron-transferring flavoprotein + CO2 (R02488, EC 1.3.8.6). Catalysed by glutaryl-CoA dehydrogenase: gcdH (BB0663), gcdH (BB1426).
* Crotonoyl-CoA => (S)-3-Hydroxybutanoyl-CoA. (S)-3-Hydroxybutanoyl-CoA <=> Crotonoyl-CoA + H2O (R03026, EC 4.2.1.17). Catalysed by enoyl-CoA hydratase: BB4614; 3-hydroxyacyl-CoA dehydrogenase / enoyl-CoA hydratase / 3-hydroxybutyryl-CoA epimerase: BB1794.
* (S)-3-Hydroxybutanoyl-CoA => Acetoacetyl-CoA. (S)-3-Hydroxybutanoyl-CoA + NAD+ <=> Acetoacetyl-CoA + NADH + H+ (R01975, EC 1.1.1.35). Catalysed by 3-hydroxyacyl-CoA dehydrogenase / enoyl-CoA hydratase / 3-hydroxybutyryl-CoA epimerase: BB1794.
* Acetoacetyl-CoA => Acetyl-CoA. 2 Acetyl-CoA <=> CoA + Acetoacetyl-CoA (R00238, EC 2.3.1.9). Catalysed by acetyl-CoA C-acetyltransferase: BB0546, BB0578, BB0614, BB1795, BB3140, BB3364, BB3547, BB4250, BB4947.
* 5-Hydroxy-N-formylkynurenine => 5-Hydroxykynurenine. 5-Hydroxy-N-formylkynurenine + H2O <=> 5-Hydroxykynurenine + Formate (R04911, EC 3.5.1.9). Catalysed by arylformamidase: BB3259.
* 5-Hydroxyindoleacetaldehyde => 5-Hydroxyindoleacetate. 5-Hydroxyindoleacetaldehyde + NAD+ + H2O <=> 5-Hydroxyindoleacetate + H+ + NADH (R04903, EC 1.2.1.3). Catalysed by aldehyde dehydrogenase (NAD+): BB0651, BB0744, BB4965.

## Compounds on the reference map, across all species
Acetyl-CoA; L-Tryptophan; Anthranilate; 2-Oxoadipate; L-Kynurenine; Indolepyruvate; Acetoacetyl-CoA; Tryptamine; Indole; Glutaryl-CoA; 3-Hydroxyanthranilate; Indole-3-acetaldehyde; 5-Hydroxy-L-tryptophan; Serotonin; Crotonoyl-CoA; Indole-3-acetate; Indole-3-ethanol; N-Acetylserotonin; 7,8-Dihydroxykynurenate; (S)-3-Hydroxybutanoyl-CoA; 7,8-Dihydro-7,8-dihydroxykynurenate; 4-(2-Aminophenyl)-2,4-dioxobutanoate; Melatonin; 4-Hydroxy-2-quinolinecarboxylic acid; 2-Aminophenol; 2-Aminophenoxazin-3-one; N-Acetylisatin; 2-Aminomuconate; N-Acetylindoxyl; Xanthurenic acid; (Indol-3-yl)acetamide; L-Formylkynurenine; 2,3-Dihydroxyindole; Indole-3-acetaldehyde oxime; 3-Indoleacetonitrile; 3-Hydroxy-L-kynurenine; (Indol-3-yl)glycolaldehyde; gamma-Oxalocrotonate; 2-Formylaminobenzaldehyde; Quinolinate; 2-Aminomuconate semialdehyde; 2-Amino-3-carboxymuconate semialdehyde; 5-Hydroxyindoleacetaldehyde; 5-Hydroxyindoleacetate; 3-Hydroxykynurenamine; 4,8-Dihydroxyquinoline; 5-Hydroxykynurenamine; 4,6-Dihydroxyquinoline; Cinnavalininate; 5-(3'-Carboxy-3'-oxopropenyl)-4,6-dihydroxypicolinate; Formyl-N-acetyl-5-methoxykynurenamine; 6-Hydroxymelatonin; 3-Methylindolepyruvate; 4-(2-Amino-3-hydroxyphenyl)-2,4-dioxobutanoate; 5-Hydroxyindolepyruvate; Formyl-5-hydroxykynurenamine; 5-Hydroxy-N-formylkynurenine; 5-Hydroxykynurenine; 4-(2-Amino-5-hydroxyphenyl)-2,4-dioxobutanoate; Formylanthranilate; 5-(2'-Formylethyl)-4,6-dihydroxypicolinate; 5-(2'-Carboxyethyl)-4,6-dihydroxypicolinate; 5-(3'-Carboxy-3'-oxopropyl)-4,6-dihydroxypicolinate; Indoxyl; 5-Methoxytryptamine; 5-Methoxyindoleacetate; 6-Hydroxykynurenate; 8-Methoxykynurenate; 3-Methoxyanthranilate; 5-Hydroxyindoleacetylglycine; 3-Methyldioxyindole; 2-Formaminobenzoylacetate; Glucobrassicin; N-Methylserotonin; N-Methyltryptamine; Skatole; Picolinic acid; Indolylmethylthiohydroximate; Indolylmethyl-desulfoglucosinolate; S-(Indolylmethylthiohydroximoyl)-L-cysteine; N-Hydroxyl-tryptamine; (R)-(Indol-3-yl)lactate; 2-Oxoindole-3-acetate

This pathway is Tryptophan metabolism - Bordetella bronchiseptica RB50.
KEGG pathway bbr00380
Class: Metabolism > Amino acid metabolism

## Related pathways
* Glycolysis / Gluconeogenesis; Benzoate degradation; Phenylalanine, tyrosine and tryptophan biosynthesis; Aminobenzoate degradation; Nicotinate and nicotinamide metabolism
